Corynebacterium glutamicum (jmcamza/biotech-strains-gems): Butanoate metabolism
Organism: Corynebacterium glutamicum
3 reactions and 2 genes.
The model file names no subsystems; reactions are grouped by the subsystem or pathway that their identifiers have in BiGG, VMH, KEGG or MetaCyc, so a group may be only a fragment of its pathway.

reaction | equation | compartment | EC | gene rule | PMID
ACTD: Acetoin dehydrogenase | Nicotinamide adenine dinucleotide + R Acetoin -> H+ + Nicotinamide adenine dinucleotide - reduced + Diacetyl | cytosol | 1.1.1.303 | WP_038585849.1 | -
ACTDa: Acetoin dehydrogenase | Nicotinamide adenine dinucleotide phosphate + R Acetoin -> H+ + Nicotinamide adenine dinucleotide phosphate - reduced + Diacetyl | cytosol | - | WP_038585849.1 | -
HCO3E: HCO3 equilibration reaction | CO2 + H2O <-> H+ + Bicarbonate | cytosol | 4.2.1.1 | WP_038585840.1 (can also be spontaneous) | -

Genes: WP_038585849.1, WP_038585840.1